# Carbon metabolism - Geoglobus acetivorans
KEGG pathway gac01200
Organism: Geoglobus acetivorans (Prokaryotes > Archaea > Methanobacteriota > Geoglobus)
Derived from the reference map by orthology, which does not show that the pathway is active here.
Class: Pathway map

Carbon metabolism is the most basic aspect of life. This map presents an overall view of central carbon metabolism, where the number of carbons is shown for each compound denoted by a circle, excluding a cofactor (CoA, CoM, THF, or THMPT) that is replaced by an asterisk. The map contains carbon utilization pathways of glycolysis (map00010), pentose phosphate pathway (map00030), and citrate cycle (map00020), and six known carbon fixation pathways (map00710 and map00720) as well as some pathways of methane metabolism (map00680). The six carbon fixation pathways are: (1) reductive pentose phosphate cycle (Calvin cycle) in plants and cyanobacteria that perform oxygenic photosynthesis, (2) reductive citrate cycle in photosynthetic green sulfur bacteria and some chemolithoautotrophs, (3) 3-hydroxypropionate bi-cycle in photosynthetic green nonsulfur bacteria, two variants of 4-hydroxybutyrate pathways in Crenarchaeota called (4) hydroxypropionate-hydroxybutyrate cycle and (5) dicarboxylate-hydroxybutyrate cycle, and (6) reductive acetyl-CoA pathway in methanogenic bacteria.

Citrate cycle, second carbon oxidation, 2-oxoglutarate => oxaloacetate (module M00011, complete in this genome):
(1) 2-Oxoglutarate + Enzyme N6-(lipoyl)lysine => [Dihydrolipoyllysine-residue succinyltransferase] S-succinyldihydrolipoyllysine. Reaction R00621 then R03316 or R01700. No gene is listed for this step.
(2) [Dihydrolipoyllysine-residue succinyltransferase] S-succinyldihydrolipoyllysine => Succinyl-CoA + Enzyme N6-(dihydrolipoyl)lysine. Reaction R02570. No gene is listed for this step.
(3) Enzyme N6-(dihydrolipoyl)lysine => Enzyme N6-(lipoyl)lysine. Reaction R07618. No gene is listed for this step.
- Alternative to steps 1-2: 2-Oxoglutarate <=> Succinyl-CoA. 2 Reduced ferredoxin + Succinyl-CoA + CO2 + 2 H+ <=> 2 Oxidized ferredoxin + 2-Oxoglutarate + CoA (R01197, EC 1.2.7.11, 1.2.7.3). Catalysed by 2-oxoglutarate/2-oxoacid ferredoxin oxidoreductase subunit alpha: GACE_0687; 2-oxoglutarate/2-oxoacid ferredoxin oxidoreductase subunit beta: GACE_0686; 2-oxoglutarate ferredoxin oxidoreductase subunit delta: GACE_1895.
(4) Succinyl-CoA <=> Succinate. ATP + Succinate + CoA <=> ADP + Orthophosphate + Succinyl-CoA (R00405, EC 6.2.1.5). Catalysed by succinyl-CoA synthetase alpha subunit: GACE_2121; succinyl-CoA synthetase beta subunit: GACE_2119.
(5) Succinate <=> Fumarate. Quinone + Succinate <=> Hydroquinone + Fumarate (R02164, EC 1.3.5.1). Catalysed by succinate dehydrogenase flavoprotein subunit: GACE_2122; succinate dehydrogenase iron-sulfur subunit: GACE_2123; succinate dehydrogenase cytochrome b subunit: GACE_2124; succinate dehydrogenase membrane anchor subunit: GACE_2125.
(6) Fumarate <=> (S)-Malate. (S)-Malate <=> Fumarate + H2O (R01082, EC 4.2.1.2). Catalysed by fumarate hydratase subunit alpha: GACE_1870; fumarate hydratase subunit beta: GACE_1871.
(7) (S)-Malate <=> Oxaloacetate. (S)-Malate + NAD+ <=> Oxaloacetate + NADH + H+ (R00342, EC 1.1.1.37). Catalysed by malate dehydrogenase: GACE_0262.

Acetyl-CoA pathway, CO2 => acetyl-CoA (module M00422, complete in this genome):
(1) CO2 <=> CO. CO + H2O + 2 Oxidized ferredoxin <=> CO2 + 2 Reduced ferredoxin + 2 H+ (R07157, EC 1.2.7.4). Catalysed by anaerobic carbon-monoxide dehydrogenase, CODH/ACS complex subunit alpha: GACE_0359; anaerobic carbon-monoxide dehydrogenase, CODH/ACS complex subunit epsilon: GACE_0358; anaerobic carbon-monoxide dehydrogenase catalytic subunit: GACE_0127.
(2) CO => Acetyl-CoA. Acetyl-CoA + 5,6,7,8-Tetrahydromethanopterin <=> CoA + 5-Methyl-5,6,7,8-tetrahydromethanopterin + CO (R09096). Catalysed by acetyl-CoA decarbonylase/synthase, CODH/ACS complex subunit beta: GACE_0357, GACE_1720; acetyl-CoA decarbonylase/synthase, CODH/ACS complex subunit delta: GACE_0355; acetyl-CoA decarbonylase/synthase, CODH/ACS complex subunit gamma: GACE_0354. Alternatively: Acetyl-CoA + Tetrahydrosarcinapterin <=> CoA + 5-Methyl-H4SPT + CO (R10219). Catalysed by acetyl-CoA decarbonylase/synthase, CODH/ACS complex subunit beta: GACE_0357, GACE_1720; acetyl-CoA decarbonylase/synthase, CODH/ACS complex subunit delta: GACE_0355; acetyl-CoA decarbonylase/synthase, CODH/ACS complex subunit gamma: GACE_0354.

Pentose phosphate pathway, archaea, fructose-6P => ribose-5P (module M00580, complete in this genome):
(1) D-Fructose 6-phosphate <=> D-arabino-Hex-3-ulose 6-phosphate. D-arabino-Hex-3-ulose 6-phosphate <=> D-Fructose 6-phosphate (R05339, EC 5.3.1.27). Catalysed by 6-phospho-3-hexuloisomerase: GACE_0818; 3-hexulose-6-phosphate synthase / 6-phospho-3-hexuloisomerase: GACE_0250.
(2) D-arabino-Hex-3-ulose 6-phosphate <=> D-Ribulose 5-phosphate. D-Ribulose 5-phosphate + Formaldehyde <=> D-arabino-Hex-3-ulose 6-phosphate (R05338, EC 4.1.2.43). Catalysed by bifunctional enzyme Fae/Hps: GACE_2158; 3-hexulose-6-phosphate synthase / 6-phospho-3-hexuloisomerase: GACE_0250.
(3) D-Ribulose 5-phosphate <=> D-Ribose 5-phosphate. D-Ribose 5-phosphate <=> D-Ribulose 5-phosphate (R01056, EC 5.3.1.6). Catalysed by ribose 5-phosphate isomerase A: GACE_1551.

Dicarboxylate-hydroxybutyrate cycle (module M00374, partly present):
(1) Acetyl-CoA <=> Pyruvate. 2 Reduced ferredoxin + Acetyl-CoA + CO2 + 2 H+ <=> 2 Oxidized ferredoxin + Pyruvate + CoA (R01196, EC 1.2.7.1, 1.2.7.11). Catalysed by pyruvate ferredoxin oxidoreductase alpha subunit: GACE_0696, GACE_1416; pyruvate ferredoxin oxidoreductase beta subunit: GACE_0695, GACE_1417, GACE_2155; pyruvate ferredoxin oxidoreductase delta subunit: GACE_0697, GACE_1415; pyruvate ferredoxin oxidoreductase gamma subunit: GACE_0698, GACE_1414, GACE_2153; 2-oxoglutarate/2-oxoacid ferredoxin oxidoreductase subunit alpha: GACE_0687; 2-oxoglutarate/2-oxoacid ferredoxin oxidoreductase subunit beta: GACE_0686.
(2) Pyruvate => Phosphoenolpyruvate. ATP + Pyruvate + H2O <=> AMP + Phosphoenolpyruvate + Orthophosphate (R00199, EC 2.7.9.2). Catalysed by pyruvate, water dikinase: GACE_0215.
(3) Phosphoenolpyruvate => Oxaloacetate. Orthophosphate + Oxaloacetate <=> H2O + Phosphoenolpyruvate + CO2 (R00345, EC 4.1.1.31). Catalysed by phosphoenolpyruvate carboxylase: GACE_0283.
(4) Oxaloacetate <=> (S)-Malate. Reaction R00342 (GACE_0262), as in step 7 of module M00011.
(5) (S)-Malate <=> Fumarate. Reaction R01082 (GACE_1870, GACE_1871), as in step 6 of module M00011.
(6) Fumarate <=> Succinate. Reaction R02164 (GACE_2122, GACE_2123, GACE_2124, GACE_2125), as in step 5 of module M00011.
(7) Succinate <=> Succinyl-CoA. Reaction R00405 (GACE_2121, GACE_2119), as in step 4 of module M00011.
(8) Succinyl-CoA => Succinate semialdehyde. Reaction R09280. No gene is listed for this step.
(9) Succinate semialdehyde <=> 4-Hydroxybutanoic acid. Reaction R09281. No gene is listed for this step.
(10) 4-Hydroxybutanoic acid => 4-Hydroxybutyryl-CoA. 4-Hydroxybutanoic acid + ATP + CoA <=> 4-Hydroxybutyryl-CoA + AMP + Diphosphate (R09279, EC 6.2.1.40). Catalysed by 4-hydroxybutyrate---CoA ligase (AMP-forming): GACE_0172.
(11) 4-Hydroxybutyryl-CoA <=> Crotonoyl-CoA. 4-Hydroxybutyryl-CoA <=> Crotonoyl-CoA + H2O (R10782, EC 4.2.1.120). Catalysed by 4-hydroxybutyryl-CoA dehydratase / vinylacetyl-CoA-Delta-isomerase: GACE_0594, GACE_1499.
(12) Crotonoyl-CoA <=> (S)-3-Hydroxybutanoyl-CoA. (S)-3-Hydroxybutanoyl-CoA <=> Crotonoyl-CoA + H2O (R03026, EC 4.2.1.150, 4.2.1.17). Catalysed by short-chain-enoyl-CoA hydratase: GACE_0792, GACE_1500; enoyl-CoA hydratase / 3-hydroxyacyl-CoA dehydrogenase: GACE_0135, GACE_0765, GACE_1694.
(13) (S)-3-Hydroxybutanoyl-CoA <=> Acetoacetyl-CoA. (S)-3-Hydroxybutanoyl-CoA + NAD+ <=> Acetoacetyl-CoA + NADH + H+ (R01975, EC 1.1.1.35). Catalysed by enoyl-CoA hydratase / 3-hydroxyacyl-CoA dehydrogenase: GACE_0135, GACE_0765, GACE_1694.
(14) Acetoacetyl-CoA <=> Acetyl-CoA. 2 Acetyl-CoA <=> CoA + Acetoacetyl-CoA (R00238, EC 2.3.1.9). Catalysed by acetyl-CoA C-acetyltransferase: GACE_0093, GACE_0723, GACE_0766, GACE_0794, GACE_1175, GACE_1692.

Methanogenesis, CO2 => methane (module M00567, partly present):
(1) CO2 <=> Formylmethanofuran. Formylmethanofuran + 2 Oxidized ferredoxin + H2O <=> Methanofuran + 2 Reduced ferredoxin + CO2 + 2 H+ (R03015, EC 1.2.7.12). Catalysed by formylmethanofuran dehydrogenase subunit A: GACE_0464; formylmethanofuran dehydrogenase subunit B: GACE_0361, GACE_0465; formylmethanofuran dehydrogenase subunit C: GACE_0463; formylmethanofuran dehydrogenase subunit D: GACE_0360, GACE_0466; 4Fe-4S ferredoxin: GACE_0528, GACE_1882; 4Fe-4S ferredoxin: GACE_0362.
(2) Formylmethanofuran => 5-Formyl-5,6,7,8-tetrahydromethanopterin. Formylmethanofuran + 5,6,7,8-Tetrahydromethanopterin <=> Methanofuran + 5-Formyl-5,6,7,8-tetrahydromethanopterin (R03390, EC 2.3.1.101). Catalysed by formylmethanofuran--tetrahydromethanopterin N-formyltransferase: GACE_0426, GACE_2049.
(3) 5-Formyl-5,6,7,8-tetrahydromethanopterin <=> 5,10-Methenyltetrahydromethanopterin. 5,10-Methenyltetrahydromethanopterin + H2O <=> 5-Formyl-5,6,7,8-tetrahydromethanopterin + H+ (R03464, EC 3.5.4.27). Catalysed by methenyltetrahydromethanopterin cyclohydrolase: GACE_0343.
(4) 5,10-Methenyltetrahydromethanopterin => 5,10-Methylenetetrahydromethanopterin. 5,10-Methylenetetrahydromethanopterin + Coenzyme F420 + H+ <=> 5,10-Methenyltetrahydromethanopterin + Reduced coenzyme F420 (R04456, EC 1.5.98.1). Catalysed by methylenetetrahydromethanopterin dehydrogenase: GACE_0596.
(5) 5,10-Methylenetetrahydromethanopterin => 5-Methyl-5,6,7,8-tetrahydromethanopterin. 5,10-Methylenetetrahydromethanopterin + Reduced coenzyme F420 <=> 5-Methyl-5,6,7,8-tetrahydromethanopterin + Coenzyme F420 (R04464, EC 1.5.98.2). Catalysed by 5,10-methylenetetrahydromethanopterin reductase: GACE_0389.
(6) 5-Methyl-5,6,7,8-tetrahydromethanopterin + Coenzyme M => 2-(Methylthio)ethanesulfonate. 5-Methyl-5,6,7,8-tetrahydromethanopterin + Coenzyme M + 2 Sodium cation(side 1) <=> 5,6,7,8-Tetrahydromethanopterin + 2-(Methylthio)ethanesulfonate + 2 Sodium cation(side 2) (R04347, EC 7.2.1.4). Catalysed by tetrahydromethanopterin S-methyltransferase subunit H: GACE_1353.
(7) 2-(Methylthio)ethanesulfonate + Coenzyme B => Methane + Coenzyme M 7-mercaptoheptanoylthreonine-phosphate heterodisulfide. Reaction R04541. No gene is listed for this step.
(8) Coenzyme M 7-mercaptoheptanoylthreonine-phosphate heterodisulfide => Coenzyme B + Coenzyme M. Coenzyme B + Coenzyme M + 2 Oxidized ferredoxin <=> Coenzyme M 7-mercaptoheptanoylthreonine-phosphate heterodisulfide + 2 Reduced ferredoxin + 2 H+ (R11931, EC 1.8.7.3). Catalysed by heterodisulfide reductase subunit A2: GACE_0706, GACE_1881; heterodisulfide reductase subunit B2: GACE_0708, GACE_0931; heterodisulfide reductase subunit C2: GACE_0707, GACE_0932. Alternatively: Coenzyme M 7-mercaptoheptanoylthreonine-phosphate heterodisulfide + Dihydromethanophenazine <=> Coenzyme B + Coenzyme M + Methanophenazine (R04540, EC 1.8.98.1). Catalysed by heterodisulfide reductase subunit D: GACE_1903. Alternatively: Coenzyme B + Coenzyme M + 2 Coenzyme F420 + 2 Reduced ferredoxin + 2 H+ <=> Coenzyme M 7-mercaptoheptanoylthreonine-phosphate heterodisulfide + 2 Reduced coenzyme F420 + 2 Oxidized ferredoxin (R11928, EC 1.8.98.4). Catalysed by heterodisulfide reductase subunit A2: GACE_0706, GACE_1881; heterodisulfide reductase subunit B2: GACE_0708, GACE_0931; heterodisulfide reductase subunit C2: GACE_0707, GACE_0932. Alternatively: Coenzyme B + Coenzyme M + 2 Reduced ferredoxin + 2 H+ <=> Coenzyme M 7-mercaptoheptanoylthreonine-phosphate heterodisulfide + 2 Oxidized ferredoxin + 2 Hydrogen (R11943, EC 1.8.98.5). Catalysed by heterodisulfide reductase subunit A2: GACE_0706, GACE_1881; heterodisulfide reductase subunit B2: GACE_0708, GACE_0931; heterodisulfide reductase subunit C2: GACE_0707, GACE_0932; F420-non-reducing hydrogenase large subunit: GACE_0711; F420-non-reducing hydrogenase iron-sulfur subunit: GACE_0709; F420-non-reducing hydrogenase small subunit: GACE_0710. Alternatively: Coenzyme B + Coenzyme M + 2 Reduced ferredoxin + 2 CO2 + 2 H+ <=> Coenzyme M 7-mercaptoheptanoylthreonine-phosphate heterodisulfide + 2 Oxidized ferredoxin + 2 Formate (R11944, EC 1.8.98.6). Catalysed by heterodisulfide reductase subunit A2: GACE_0706, GACE_1881; heterodisulfide reductase subunit B2: GACE_0708, GACE_0931; heterodisulfide reductase subunit C2: GACE_0707, GACE_0932; F420-non-reducing hydrogenase iron-sulfur subunit: GACE_0709.

Reductive citrate cycle (Arnon-Buchanan cycle) (module M00173, partly present):
(1) Acetyl-CoA <=> Pyruvate. Reaction R01196 (GACE_0696, GACE_1416, GACE_0695, GACE_1417, GACE_2155, GACE_0697, GACE_1415, GACE_0698, GACE_1414, GACE_2153, GACE_0687, GACE_0686), as in step 1 of module M00374.
(2) Pyruvate => Phosphoenolpyruvate. Reaction R00199 (GACE_0215), as in step 2 of module M00374.
(3) Phosphoenolpyruvate => Oxaloacetate. Reaction R00345 (GACE_0283), as in step 3 of module M00374.
- Alternative to steps 2-3: Pyruvate => Oxaloacetate. ATP + Pyruvate + HCO3- <=> ADP + Orthophosphate + Oxaloacetate (R00344, EC 6.4.1.1). Catalysed by pyruvate carboxylase subunit A: GACE_0561; pyruvate carboxylase subunit B: GACE_1545.
(4) Oxaloacetate <=> (S)-Malate. Reaction R00342 (GACE_0262), as in step 7 of module M00011.
(5) (S)-Malate <=> Fumarate. Reaction R01082 (GACE_1870, GACE_1871), as in step 6 of module M00011.
(6) Fumarate <=> Succinate. Reaction R02164 (GACE_2122, GACE_2123, GACE_2124, GACE_2125), as in step 5 of module M00011.
(7) Succinate <=> Succinyl-CoA. Reaction R00405 (GACE_2121, GACE_2119), as in step 4 of module M00011.
(8) Succinyl-CoA <=> 2-Oxoglutarate. Reaction R01197 (GACE_0687, GACE_0686, GACE_1895), as in the alternative to steps 1-2 of module M00011.
(9) 2-Oxoglutarate <=> Isocitrate. Isocitrate + NADP+ <=> 2-Oxoglutarate + CO2 + NADPH + H+ (R00267, EC 1.1.1.42). Catalysed by isocitrate dehydrogenase: GACE_0933.
(10) Isocitrate => cis-Aconitate. Reaction R01900. No gene is listed for this step.
(11) cis-Aconitate => Citrate. Reaction R01325. No gene is listed for this step.
(12) Citrate => (3S)-Citryl-CoA. Reaction R01322. No gene is listed for this step.
(13) (3S)-Citryl-CoA => Oxaloacetate + Acetyl-CoA. Reaction R00354. No gene is listed for this step.

Reductive pentose phosphate cycle (Calvin cycle) (module M00165, partly present):
(1) CO2 + D-Ribulose 1,5-bisphosphate => 3-Phospho-D-glycerate. D-Ribulose 1,5-bisphosphate + CO2 + H2O <=> 2 3-Phospho-D-glycerate (R00024, EC 4.1.1.39). Catalysed by ribulose-bisphosphate carboxylase large chain: GACE_0158.
(2) 3-Phospho-D-glycerate <=> 3-Phospho-D-glyceroyl phosphate. ATP + 3-Phospho-D-glycerate <=> ADP + 3-Phospho-D-glyceroyl phosphate (R01512, EC 2.7.2.3). Catalysed by phosphoglycerate kinase: GACE_1063.
(3) 3-Phospho-D-glyceroyl phosphate <=> D-Glyceraldehyde 3-phosphate. D-Glyceraldehyde 3-phosphate + Orthophosphate + NAD+ <=> 3-Phospho-D-glyceroyl phosphate + NADH + H+ (R01061, EC 1.2.1.59). Catalysed by glyceraldehyde-3-phosphate dehydrogenase (NAD(P)+) (phosphorylating): GACE_0477. Alternatively: D-Glyceraldehyde 3-phosphate + Orthophosphate + NADP+ <=> 3-Phospho-D-glyceroyl phosphate + NADPH + H+ (R01063, EC 1.2.1.59). Catalysed by glyceraldehyde-3-phosphate dehydrogenase (NAD(P)+) (phosphorylating): GACE_0477.
(4) D-Glyceraldehyde 3-phosphate <=> Glycerone phosphate (R01015, EC 5.3.1.1). Catalysed by triosephosphate isomerase (TIM): GACE_2159.
(5) D-Glyceraldehyde 3-phosphate + Glycerone phosphate <=> D-Fructose 1,6-bisphosphate. D-Fructose 1,6-bisphosphate <=> Glycerone phosphate + D-Glyceraldehyde 3-phosphate (R01068, EC 4.1.2.13). Catalysed by fructose 1,6-bisphosphate aldolase/phosphatase: GACE_2256; fructose-bisphosphate aldolase, class I: GACE_1230; fructose-bisphosphate aldolase / 2-amino-3,7-dideoxy-D-threo-hept-6-ulosonate synthase: GACE_1261.
(6) D-Fructose 1,6-bisphosphate => D-Fructose 6-phosphate. D-Fructose 1,6-bisphosphate + H2O <=> D-Fructose 6-phosphate + Orthophosphate (R00762, EC 3.1.3.11). Catalysed by fructose 1,6-bisphosphate aldolase/phosphatase: GACE_2256.
(7) D-Fructose 6-phosphate + D-Glyceraldehyde 3-phosphate <=> D-Erythrose 4-phosphate + D-Xylulose 5-phosphate. Reaction R01067. No gene is listed for this step.
(8) D-Erythrose 4-phosphate + Glycerone phosphate => Sedoheptulose 1,7-bisphosphate. Sedoheptulose 1,7-bisphosphate <=> Glycerone phosphate + D-Erythrose 4-phosphate (R01829, EC 4.1.2.13). Catalysed by fructose-bisphosphate aldolase, class I: GACE_1230.
(9) From the product of step 7: D-Erythrose 4-phosphate + D-Fructose 6-phosphate <=> Sedoheptulose 7-phosphate + D-Glyceraldehyde 3-phosphate. Reaction R08575. No gene is listed for this step.
(10) From the product of step 8: Sedoheptulose 1,7-bisphosphate => Sedoheptulose 7-phosphate. Reaction R01845. No gene is listed for this step.
(11) Sedoheptulose 7-phosphate + D-Glyceraldehyde 3-phosphate <=> D-Ribose 5-phosphate + D-Xylulose 5-phosphate. Reaction R01641. No gene is listed for this step.
(12) D-Ribose 5-phosphate <=> D-Ribulose 5-phosphate. Reaction R01056 (GACE_1551), as in step 3 of module M00580.
(13) From the product of step 11: D-Xylulose 5-phosphate <=> D-Ribulose 5-phosphate. Reaction R01529. No gene is listed for this step.
(14) D-Ribulose 5-phosphate => D-Ribulose 1,5-bisphosphate. ATP + D-Ribulose 5-phosphate <=> ADP + D-Ribulose 1,5-bisphosphate (R01523, EC 2.7.1.19). Catalysed by phosphoribulokinase: GACE_0546.

Glycolysis (Embden-Meyerhof pathway), glucose => pyruvate (module M00001, partly present):
(1) alpha-D-Glucose => alpha-D-Glucose 6-phosphate. Reaction R01786 or R02189 or R09085. No gene is listed for this step.
(2) alpha-D-Glucose 6-phosphate <=> D-Fructose 6-phosphate (R13199, EC 5.3.1.9). Catalysed by glucose-6-phosphate isomerase, archaeal: GACE_0363.
(3) D-Fructose 6-phosphate => D-Fructose 1,6-bisphosphate. Reaction R00756 or R05805. No gene is listed for this step.
(4) D-Fructose 1,6-bisphosphate <=> Glycerone phosphate + D-Glyceraldehyde 3-phosphate. Reaction R01068 (GACE_2256, GACE_1230, GACE_1261), as in step 5 of module M00165.
(5) Glycerone phosphate <=> D-Glyceraldehyde 3-phosphate. Reaction R01015 (GACE_2159), as in step 4 of module M00165.
(6) D-Glyceraldehyde 3-phosphate <=> 3-Phospho-D-glyceroyl phosphate. Reaction R01061 (GACE_0477), as in step 3 of module M00165. Alternatively: Reaction R01063 (GACE_0477), as in step 3 of module M00165.
(7) 3-Phospho-D-glyceroyl phosphate <=> 3-Phospho-D-glycerate. Reaction R01512 (GACE_1063), as in step 2 of module M00165.
(8) 3-Phospho-D-glycerate <=> 2-Phospho-D-glycerate. 2-Phospho-D-glycerate <=> 3-Phospho-D-glycerate (R01518, EC 5.4.2.12). Catalysed by 2,3-bisphosphoglycerate-independent phosphoglycerate mutase: GACE_0373, GACE_1916.
(9) 2-Phospho-D-glycerate <=> Phosphoenolpyruvate. 2-Phospho-D-glycerate <=> Phosphoenolpyruvate + H2O (R00658, EC 4.2.1.11). Catalysed by enolase 1/2/3: GACE_1602.
(10) Phosphoenolpyruvate => Pyruvate. Reaction R00200. No gene is listed for this step.

Serine biosynthesis, glycerate-3P => serine (module M00020, partly present):
(1) 3-Phospho-D-glycerate => 3-Phosphonooxypyruvate. 3-Phospho-D-glycerate + NAD+ <=> 3-Phosphonooxypyruvate + NADH + H+ (R01513, EC 1.1.1.95). Catalysed by D-3-phosphoglycerate dehydrogenase / 2-oxoglutarate reductase: GACE_0572.
(2) 3-Phosphonooxypyruvate => O-Phospho-L-serine. Reaction R04173. No gene is listed for this step.
(3) O-Phospho-L-serine => L-Serine. O-Phospho-L-serine + H2O <=> L-Serine + Orthophosphate (R00582, EC 3.1.3.3). Catalysed by phosphoserine phosphatase: GACE_1880.

Propanoyl-CoA metabolism, propanoyl-CoA => succinyl-CoA (module M00741, partly present):
(1) Propanoyl-CoA => (S)-Methylmalonyl-CoA. Reaction R01859. No gene is listed for this step.
(2) (S)-Methylmalonyl-CoA => (R)-Methylmalonyl-CoA. (R)-Methylmalonyl-CoA <=> (S)-Methylmalonyl-CoA (R02765, EC 5.1.99.1). Catalysed by methylmalonyl-CoA/ethylmalonyl-CoA epimerase: GACE_0751.
(3) (R)-Methylmalonyl-CoA <=> Succinyl-CoA (R00833, EC 5.4.99.2). Catalysed by methylmalonyl-CoA mutase, N-terminal domain: GACE_0747, GACE_2172; methylmalonyl-CoA mutase, C-terminal domain: GACE_0752, GACE_2171.

Further reactions:
- (2S)-Ethylmalonyl-CoA <=> (2R)-Ethylmalonyl-CoA (R09979, EC 5.1.99.1). Catalysed by methylmalonyl-CoA/ethylmalonyl-CoA epimerase: GACE_0751.
- D-Ribulose 1,5-bisphosphate => 2-Phosphoglycolate + 3-Phospho-D-glycerate. D-Ribulose 1,5-bisphosphate + Oxygen <=> 3-Phospho-D-glycerate + 2-Phosphoglycolate (R03140, EC 4.1.1.39). Catalysed by ribulose-bisphosphate carboxylase large chain: GACE_0158.
- Glycine => L-Serine. 5,10-Methylenetetrahydrofolate + Glycine + H2O <=> Tetrahydrofolate + L-Serine (R00945, EC 2.1.2.1). Catalysed by glycine hydroxymethyltransferase: GACE_1836.
- (S)-Malate <=> Pyruvate. (S)-Malate + NAD+ <=> Pyruvate + CO2 + NADH + H+ (R00214, EC 1.1.1.38). Catalysed by malate dehydrogenase (oxaloacetate-decarboxylating): GACE_0422.
- Acetate => Acetyl-CoA. ATP + Acetate + CoA <=> AMP + Diphosphate + Acetyl-CoA (R00235, EC 6.2.1.1). Catalysed by acetyl-CoA synthetase: GACE_0921, GACE_1990.
- 5-Methyltetrahydrofolate + CO => Acetyl-CoA + Tetrahydrofolate. Tetrahydrofolate + Acetyl-CoA <=> 5-Methyltetrahydrofolate + CoA + CO (R10243, EC 2.1.1.258, 2.3.1.169). Catalysed by acetyl-CoA decarbonylase/synthase, CODH/ACS complex subunit delta: GACE_0355; acetyl-CoA decarbonylase/synthase, CODH/ACS complex subunit gamma: GACE_0354.
- Oxaloacetate + Acetyl-CoA <=> Citrate. Citrate + CoA <=> Acetyl-CoA + H2O + Oxaloacetate (R00351, EC 2.3.3.1, 2.3.3.5). Catalysed by citrate synthase: GACE_0124.
- D-Ribose 5-phosphate <=> 5-Phospho-alpha-D-ribose 1-diphosphate. ATP + D-Ribose 5-phosphate <=> AMP + 5-Phospho-alpha-D-ribose 1-diphosphate (R01049, EC 2.7.6.1). Catalysed by ribose-phosphate pyrophosphokinase: GACE_1912, GACE_2145.
- 2-Oxoglutarate <=> L-Glutamate. L-Glutamate + NADP+ + H2O <=> 2-Oxoglutarate + Ammonia + NADPH + H+ (R00248, EC 1.4.1.3). Catalysed by glutamate dehydrogenase (NAD(P)+): GACE_0946.
- D-Glyceraldehyde => D-Glycerate. D-Glyceraldehyde + H2O + Oxidized ferredoxin <=> D-Glycerate + H+ + Reduced ferredoxin (R08571, EC 1.2.7.5). Catalysed by aldehyde:ferredoxin oxidoreductase: GACE_0474, GACE_0481, GACE_0775, GACE_1083.
- (S)-3-Hydroxybutanoyl-CoA <=> Acetoacetyl-CoA. (S)-3-Hydroxybutanoyl-CoA + NADP+ <=> Acetoacetyl-CoA + NADPH + H+ (R01976, EC 1.1.1.157). Catalysed by 3-hydroxybutyryl-CoA dehydrogenase: GACE_0725, GACE_0791.
- alpha-D-Glucose 6-phosphate <=> beta-D-Fructose 6-phosphate (R02740, EC 5.3.1.9). Catalysed by glucose-6-phosphate isomerase, archaeal: GACE_0363.
- L-Serine => Ammonia + Pyruvate. L-Serine <=> Pyruvate + Ammonia (R00220, EC 4.3.1.19). Catalysed by threonine dehydratase: GACE_2028.
- Formylmethanofuran => Formate. Formylmethanofuran + H2O <=> Formate + Methanofuran (R08060, EC 1.2.7.12). Catalysed by formylmethanofuran dehydrogenase subunit A: GACE_0464; formylmethanofuran dehydrogenase subunit B: GACE_0361, GACE_0465; formylmethanofuran dehydrogenase subunit C: GACE_0463; formylmethanofuran dehydrogenase subunit D: GACE_0360, GACE_0466; 4Fe-4S ferredoxin: GACE_0528, GACE_1882; 4Fe-4S ferredoxin: GACE_0362.
- Formate => CO2. Formate + NAD+ <=> H+ + CO2 + NADH (R00519, EC 1.17.1.9). Catalysed by formate dehydrogenase subunit gamma: GACE_1724.
- Links Coenzyme M + 5-Methyl-H4SPT and 2-(Methylthio)ethanesulfonate + Tetrahydrosarcinapterin. 5-Methyl-H4SPT + Coenzyme M + 2 Sodium cation(side 1) <=> Tetrahydrosarcinapterin + 2-(Methylthio)ethanesulfonate + 2 Sodium cation(side 2) (R12291, EC 7.2.1.4). Catalysed by tetrahydromethanopterin S-methyltransferase subunit H: GACE_1353.
- Formaldehyde => 5,10-Methylenetetrahydromethanopterin. 5,6,7,8-Tetrahydromethanopterin + Formaldehyde <=> 5,10-Methylenetetrahydromethanopterin + H2O (R08058, EC 4.2.1.147). Catalysed by bifunctional enzyme Fae/Hps: GACE_2158.

Modules complete in this genome:
- Citrate cycle, second carbon oxidation, 2-oxoglutarate => oxaloacetate (M00011)
- PRPP biosynthesis, ribose-5P => PRPP (M00005)
- Acetyl-CoA pathway, CO2 => acetyl-CoA (M00422)
- Pentose phosphate pathway, archaea, fructose-6P => ribose-5P (M00580)
- CAM (Crassulacean acid metabolism), dark (M00168)
- Pyruvate oxidation, pyruvate => acetyl-CoA (M00307)
